One subsystem of Lactobacillus curvatus strain RI-198 (Tjmoutinho/Lactobacillus), a genome-scale metabolic model of Latilactobacillus curvatus: 3 reactions and 2 genes.
The model file names no subsystems; reactions are grouped by the subsystem or pathway that their identifiers have in BiGG, VMH, KEGG or MetaCyc, so a group may be only a fragment of its pathway.

1. ATP:riboflavin 5'-phosphotransferase, EC 2.7.1.26
   ATP + Riboflavin <-> ADP + FMN + H+  (cytosol)
   Genes: 28038__SBML_DOT!SBML_DOT__peg_._306 and 28038__SBML_DOT!SBML_DOT__peg_._306

2. ATP:FMN adenylyltransferase, EC 2.7.7.2
   ATP + FMN -> PPi + FAD  (cytosol)
   Genes: 28038__SBML_DOT!SBML_DOT__peg_._306 and 28038__SBML_DOT!SBML_DOT__peg_._306

3. 2,5-Diamino-6-hydroxy-4-(5-phosphoribosylamino)-pyrimidine 2-aminohydrolase, EC 3.5.4.26
   H2O + H+ + 2,5-Diamino-6-(5'-phosphoribosylamino)-4-pyrimidineone -> NH3 + 5-Amino-6--5-phosphoribosylaminouracil  (cytosol)
   Genes: 28038__SBML_DOT!SBML_DOT__peg_._1624

Genes: 28038__SBML_DOT!SBML_DOT__peg_._306, 28038__SBML_DOT!SBML_DOT__peg_._1624

Subsystem: Riboflavin metabolism